One subsystem of gapfilled_model (danielriosgarza/state_of_the_art_gapfilling), a genome-scale metabolic model of an organism or community that the file does not name: 6 reactions.
The model file names no subsystems; reactions are grouped by the subsystem or pathway that their identifiers have in BiGG, VMH, KEGG or MetaCyc, so a group may be only a fragment of its pathway.

reaction | equation | compartment | EC | gene rule | PMID
rxn03012 | L-2-Amino-6-oxopimelate => H2O + H+ + tetrahydrodipicolinate | cytosol | 3.5.99.- | - | -
N-Succinyl-LL-2,6-diaminoheptanedioate amidohydrolase | H2O + N-Succinyl-L-2,6-diaminopimelate <=> Succinate + LL-2,6-Diaminopimelate | cytosol | 3.5.1.18 | - | -
LL-2,6-Diaminoheptanedioate 2-epimerase | LL-2,6-Diaminopimelate <=> meso-2,6-Diaminopimelate | cytosol | 5.1.1.7 | - | -
meso-2,6-Diaminoheptanedioate carboxy-lyase | H+ + meso-2,6-Diaminopimelate => CO2 + L-Lysine | cytosol | 4.1.1.20 | - | -
2-Hydroxybutane-1,2,4-tricarboxylate 2-oxoglutarate-lyase | H2O + Acetyl-CoA + 2-Oxoglutarate => CoA + H+ + Homocitrate | cytosol | 2.3.3.14, 4.1.3.21 | - | -
Succinyl-CoA:2,3,4,5-tetrahydropyridine-2,6-dicarboxylate | CoA + N-Succinyl-L-2-amino-6-oxopimelate => H2O + Succinyl-CoA + tetrahydrodipicolinate | cytosol | 2.3.1.117 | - | -

Subsystem: Lysine biosynthesis